Fatty acid elongation in Microbulbifer mangrovi
Subsystem of 927787.3 (emmamglass/ProbioticsAndWomensHealth), a genome-scale metabolic model of Microbulbifer mangrovi. It holds 18 reactions and 9 genes.
The model file names no subsystems; reactions are grouped by the subsystem or pathway that their identifiers have in BiGG, VMH, KEGG or MetaCyc, so a group may be only a fragment of its pathway.
Identifiers like dex:HWD60_13890 are KEGG genes, often of other species, which seem to stand in for this genome's matching genes.

reaction | equation | compartment | EC | gene rule | PMID
rxn34730_c: Enoyl-Coa Hydratase (C10:0) | (S)-Hydroxydecanoyl-CoA ⇌ H2O + (2E)-Decenoyl-CoA | cytosol | 4.2.1.17, 4.2.1.74 | dex:HWD60_13890 or maga:Mag101_05975 or asoc:CB4_02579 or mhyd:GTQ55_07580 or mhyd:GTQ55_10550 | -
rxn06216_c: (3S)-3-Hydroxyacyl-CoA hydro-lyase | (S)-3-Hydroxyacyl-CoA ⇌ trans-2-Enoyl-CoA + H2O | cytosol | 4.2.1.-, 4.2.1.134, 4.2.1.17 | dex:HWD60_13890 | -
rxn19982_c: 3-ketoacyl-CoA thiolase | 3-Oxododecanoyl-CoA + CoA ⇌ Acetyl-CoA + Decanoyl-CoA | cytosol | 2.3.1.16 | mhyd:GTQ55_07585 | -
rxn19980_c: Acetyl-Coa C-Acyltransferase, Putative / 3-Ketoacyl-Coa Thiolase, Putative | Acetyl-CoA + Butyryl-CoA ⇌ 3-Oxohexanoyl-CoA + CoA | cytosol | 2.3.1.16, 2.3.1.9 | mhyd:GTQ55_07065 or mhyd:GTQ55_13185 or maga:Mag101_11350 or mhyd:GTQ55_07585 | -
rxn34734_c: 3-Hydroxyacyl-Coa Dehydrogenase (C6:0) | NADH + H+ + 3-Oxohexanoyl-CoA ⇌ NAD + (S)-Hydroxyhexanoyl-CoA | cytosol | 1.1.1.211, 1.1.1.35 | mhyd:GTQ55_07580 or mhyd:GTQ55_10550 | -
rxn34728_c: Enoyl-Coa Hydratase (C6:0) | (S)-Hydroxyhexanoyl-CoA ⇌ H2O + (2E)-Hexenoyl-CoA | cytosol | 4.2.1.-, 4.2.1.17, 4.2.1.74 | dex:HWD60_13890 or asoc:CB4_02579 or mhyd:GTQ55_07580 or mhyd:GTQ55_10550 | -
rxn19979_c: 3-ketoacyl-CoA thiolase | 3-Oxopalmitoyl-CoA + CoA ⇌ Acetyl-CoA + Myristoyl-CoA | cytosol | 2.3.1.155, 2.3.1.16 | mhyd:GTQ55_07585 | -
rxn19989_c: Acetyl-Coa C-Acyltransferase, Putative / 3-Ketoacyl-Coa Thiolase, Putative | Acetyl-CoA + Hexanoyl-CoA ⇌ 3-Oxooctanoyl-CoA + CoA | cytosol | 2.3.1.16 | mhyd:GTQ55_07585 | -
rxn34735_c: 3-Hydroxyacyl-Coa Dehydrogenase (C8:0) | NADH + H+ + 3-Oxooctanoyl-CoA ⇌ NAD + (S)-Hydroxyoctanoyl-CoA | cytosol | 1.1.1.211, 1.1.1.35 | mhyd:GTQ55_07580 or mhyd:GTQ55_10550 | -
rxn34729_c: Enoyl-Coa Hydratase (C8:0) | (S)-Hydroxyoctanoyl-CoA ⇌ H2O + (2E)-Octenoyl-CoA | cytosol | 4.2.1.17, 4.2.1.74 | dex:HWD60_13890 or maga:Mag101_05975 or asoc:CB4_02579 or mhyd:GTQ55_07580 or mhyd:GTQ55_10550 | -
rxn19986_c: 3-ketoacyl-CoA thiolase | 3-Oxotetradecanoyl-CoA + CoA ⇌ Acetyl-CoA + Lauroyl-CoA | cytosol | 2.3.1.16 | mhyd:GTQ55_07585 | -
rxn19988_c: 3-ketoacyl-CoA thiolase | 3-Oxodecanoyl-CoA + CoA ⇌ Acetyl-CoA + Octanoyl-CoA | cytosol | 2.3.1.16 | mhyd:GTQ55_07585 | -
rxn34737_c: 3-Hydroxyacyl-Coa Dehydrogenase (C12:0) | NADH + H+ + 3-Oxododecanoyl-CoA ⇌ NAD + (S)-3-Hydroxydodecanoyl-CoA | cytosol | 1.1.1.211, 1.1.1.35 | mhyd:GTQ55_07580 or mhyd:GTQ55_10550 | -
rxn34731_c: Enoyl-Coa Hydratase (C12:0) | (S)-3-Hydroxydodecanoyl-CoA ⇌ H2O + (2E)-Dodecenoyl-CoA | cytosol | 4.2.1.17, 4.2.1.74 | dex:HWD60_13890 or maga:Mag101_05975 or asoc:CB4_02579 or mhyd:GTQ55_07580 or mhyd:GTQ55_10550 | -
rxn34738_c: 3-Hydroxyacyl-Coa Dehydrogenase (C14:0) | NADH + H+ + 3-Oxotetradecanoyl-CoA ⇌ NAD + (S)-3-Hydroxytetradecanoyl-CoA | cytosol | 1.1.1.211, 1.1.1.35 | mhyd:GTQ55_07580 or mhyd:GTQ55_10550 | -
rxn34732_c: Enoyl-Coa Hydratase (C14:0) | (S)-3-Hydroxytetradecanoyl-CoA ⇌ H2O + (2E)-Tetradecenoyl-CoA | cytosol | 4.2.1.17, 4.2.1.74 | dex:HWD60_13890 or maga:Mag101_05975 or asoc:CB4_02579 or mhyd:GTQ55_07580 or mhyd:GTQ55_10550 | -
rxn34739_c: 3-Hydroxyacyl-Coa Dehydrogenase (C16:0) | NADH + H+ + 3-Oxopalmitoyl-CoA ⇌ NAD + (S)-3-Hydroxyhexadecanoyl-CoA | cytosol | 1.1.1.211, 1.1.1.35 | mhyd:GTQ55_07580 or mhyd:GTQ55_10550 | -
rxn34733_c: Enoyl-Coa Hydratase (C16:0) | (S)-3-Hydroxyhexadecanoyl-CoA ⇌ H2O + (2E)-Hexadecenoyl-CoA | cytosol | 4.2.1.17, 4.2.1.74 | dex:HWD60_13890 or maga:Mag101_05975 or asoc:CB4_02579 or mhyd:GTQ55_07580 or mhyd:GTQ55_10550 | -

Genes: dex:HWD60_13890, maga:Mag101_05975, asoc:CB4_02579, mhyd:GTQ55_07580, mhyd:GTQ55_10550, mhyd:GTQ55_07065, mhyd:GTQ55_13185, maga:Mag101_11350, mhyd:GTQ55_07585